AGORA2 Escherichia coli MS 124 1: Nucleotide sugar metabolism
Organism: Escherichia coli MS 124 1
6 reactions and 11 genes.

reaction | equation | compartment | EC | gene rule | PMID
GTP:alpha-D-glucose-1-phosphate guanylyltransferase | D-Glucose 1-phosphate + GTP + H+ → GDP-glucose + Diphosphate | cytosol | - | HMPREF9347_RS20815 or WP_000011616.1 | -
CDP-3,6-dideoxy-D-glucose 2-epimerase | CDP-3,6-dideoxy-D-glucose ⇌ CDP-3,6-dideoxy-D-mannose | cytosol | - | WP_000866670.1 or HMPREF9347_RS15640 | -
ADP:glucose-1-phosphate adenylyltransferase | ADP + D-Glucose 1-phosphate + H+ ⇌ ADP alpha-D-glucoside(2-) + phosphate | cytosol | - | WP_001090386.1 | -
Glucose-1-Phosphate Thymidylyltransferase | dTTP + D-Glucose 1-phosphate + H+ → dTDP-glucose(2-) + Diphosphate | cytosol | 2.7.7.24 | HMPREF9347_RS24955 or HMPREF9347_RS15625 | -
DTDPglucose 4, 6-Dehydratase | dTDP-glucose(2-) → dTDP-4-dehydro-6-deoxy-alpha-D-glucose(2-) + H2O | cytosol | 4.2.1.46 | WP_001226604.1 or HMPREF9347_RS15630 | -
ATP:D-ribose-5-phosphate 1-phosphotransferase | ATP + alpha-D-Ribose 5-phosphate ⇌ ADP + H+ + D-Ribose 1,5-bisphosphate | cytosol | - | HMPREF9347_RS10840 or WP_000068067.1 | -